One subsystem of Lactobacillus plantarum JDM1 (Tjmoutinho/Lactobacillus), a genome-scale metabolic model of Lactiplantibacillus plantarum JDM1: 18 reactions and 5 genes.
The model file names no subsystems; reactions are grouped by the subsystem or pathway that their identifiers have in BiGG, VMH, KEGG or MetaCyc, so a group may be only a fragment of its pathway.

1. Dodecanoyl-[acyl-carrier protein]:malonyl-CoA C-acyltransferase(decarboxylating, oxoacyl- and enoyl-reducing), EC 1.3.1.9, 2.3.1.86
   NADH + 2 H+ + (2E)-Dodecenoyl-[acp] => NAD + Dodecanoyl-ACP  (cytosol)
   Genes: 644042_._3_._peg_._1419

2. dodecanoyl-[acyl-carrier-protein]:malonyl-[acyl-carrier-protein] C-acyltransferase (decarboxylating), EC 2.3.1.179, 2.3.1.180, 2.3.1.41
   Dodecanoyl-ACP + Malonyl-acyl-carrierprotein- => CO2 + 3-oxotetradecanoyl-acp + ACP  (cytosol)
   Genes: (644042_._3_._peg_._1409 or 644042_._3_._peg_._524) and 644042_._3_._peg_._1413

3. [Acyl-carrier-protein] acetyltransferase
   CoA + H+ + hexadecanoyl-acp <=> Palmitoyl-CoA + ACP  (cytosol)
   Genes: 644042_._3_._peg_._1411

4. Malonyl-CoA:[acyl-carrier-protein] S-malonyltransferase, EC 2.3.1.39, 2.3.1.85, 2.3.1.86
   H+ + Malonyl-CoA + ACP <=> CoA + Malonyl-acyl-carrierprotein-  (cytosol)
   Genes: 644042_._3_._peg_._1411

5. butyryl-[acyl-carrier protein]:malonyl-[acyl-carrier-protein] C-acyltransferase (decarboxylating), EC 2.3.1.179, 2.3.1.180, 2.3.1.41
   Butyryl-ACP + Malonyl-acyl-carrierprotein- => CO2 + 3-Oxohexanoyl-[acp] + ACP  (cytosol)
   Genes: (644042_._3_._peg_._1409 or 644042_._3_._peg_._524) and 644042_._3_._peg_._1413

6. acetyl-CoA:[acyl-carrier-protein] S-acetyltransferase, EC 2.3.1.179, 2.3.1.180, 2.3.1.38
   Acetyl-CoA + ACP <=> CoA + Acetyl-ACP  (cytosol)
   Genes: (644042_._3_._peg_._1409 or 644042_._3_._peg_._524) and 644042_._3_._peg_._1413

7. Acyl-[acyl-carrier-protein]:malonyl-[acyl-carrier-protein] C-acyltransferase (decarboxylating), EC 2.3.1.179, 2.3.1.180, 2.3.1.41
   Malonyl-acyl-carrierprotein- + Acetyl-ACP => CO2 + Acetoacetyl-ACP + ACP  (cytosol)
   Genes: (644042_._3_._peg_._1409 or 644042_._3_._peg_._524) and 644042_._3_._peg_._1413

8. hexanoyl-[acyl-carrier protein]:malonyl-[acyl-carrier-protein] C-acyltransferase (decarboxylating), EC 2.3.1.179, 2.3.1.180, 2.3.1.41
   H+ + Hexanoyl-ACP + Malonyl-acyl-carrierprotein- => CO2 + 3-oxooctanoyl-acp + ACP  (cytosol)
   Genes: (644042_._3_._peg_._1409 or 644042_._3_._peg_._524) and 644042_._3_._peg_._1413

9. Decanoyl-[acyl-carrier protein]:malonyl-[acyl-carrier-protein] C-acyltransferase (decarboxylating), EC 2.3.1.179, 2.3.1.180, 2.3.1.41
   Decanoyl-ACP + Malonyl-acyl-carrierprotein- => CO2 + 3-oxododecanoyl-acp + ACP  (cytosol)
   Genes: (644042_._3_._peg_._1409 or 644042_._3_._peg_._524) and 644042_._3_._peg_._1413

10. Tetradecanoyl-[acyl-carrier protein]:malonyl-[acyl-carrier-protein] C-acyltransferase (decarboxylating), EC 2.3.1.179, 2.3.1.180, 2.3.1.41
   Myristoyl-ACP + Malonyl-acyl-carrierprotein- => CO2 + 3-oxohexadecanoyl-acp + ACP  (cytosol)
   Genes: (644042_._3_._peg_._1409 or 644042_._3_._peg_._524) and 644042_._3_._peg_._1413

11. Octanoyl-[acyl-carrier protein]:malonyl-[acyl-carrier-protein] C-acyltransferase (decarboxylating), EC 2.3.1.179, 2.3.1.180, 2.3.1.41
   Octanoyl-ACP + Malonyl-acyl-carrierprotein- => CO2 + 3-oxodecanoyl-acp + ACP  (cytosol)
   Genes: (644042_._3_._peg_._1409 or 644042_._3_._peg_._524) and 644042_._3_._peg_._1413

12. Decanoyl-[acyl-carrier protein]:malonyl-CoA C-acyltransferase(decarboxylating, oxoacyl- and enoyl-reducing), EC 1.3.1.9, 2.3.1.86
   NADH + 2 H+ + (2E)-Decenoyl-[acp] => NAD + Decanoyl-ACP  (cytosol)
   Genes: 644042_._3_._peg_._1419

13. Butyryl-[acyl-carrier protein]:malonyl-CoA C-acyltransferase(decarboxylating, oxoacyl- and enoyl-reducing), EC 1.3.1.9, 2.3.1.86
   NADH + 2 H+ + But-2-enoyl-[acyl-carrier protein] => NAD + Butyryl-ACP  (cytosol)
   Genes: 644042_._3_._peg_._1419

14. rxn07579, EC 1.3.1.-, 1.3.1.9
   NADH + H+ + (2E)-Octadecenoyl-[acp] <=> NAD + Stearoyl-[acyl-carrier protein]  (cytosol)
   Genes: 644042_._3_._peg_._1419

15. Octanoyl-[acyl-carrier protein]:malonyl-CoA C-acyltransferase(decarboxylating, oxoacyl- and enoyl-reducing), EC 1.3.1.9, 2.3.1.86
   NADH + H+ + (2E)-Octenoyl-[acp] => NAD + Octanoyl-ACP  (cytosol)
   Genes: 644042_._3_._peg_._1419

16. Hexadecanoyl-[acyl-carrier protein]:malonyl-CoA C-acyltransferase(decarboxylating, oxoacyl- and enoyl-reducing), EC 1.3.1.9, 2.3.1.86
   NADH + H+ + (2E)-Hexadecenoyl-[acp] => NAD + hexadecanoyl-acp  (cytosol)
   Genes: 644042_._3_._peg_._1419

17. Tetradecanoyl-[acyl-carrier protein]:malonyl-CoA C-acyltransferase(decarboxylating, oxoacyl- and enoyl-reducing), EC 1.3.1.9, 2.3.1.86
   NADH + 2 H+ + (2E)-Tetradecenoyl-[acp] => NAD + Myristoyl-ACP  (cytosol)
   Genes: 644042_._3_._peg_._1419

18. Hexanoyl-[acyl-carrier protein]:malonyl-CoA C-acyltransferase(decarboxylating, oxoacyl- and enoyl-reducing), EC 1.3.1.9, 2.3.1.86
   NADH + H+ + (2E)-Hexenoyl-[acp] => NAD + Hexanoyl-ACP  (cytosol)
   Genes: 644042_._3_._peg_._1419

Genes: 644042_._3_._peg_._1409, 644042_._3_._peg_._524, 644042_._3_._peg_._1413, 644042_._3_._peg_._1419, 644042_._3_._peg_._1411

Subsystem: Fatty acid biosynthesis